One subsystem of GCF_964252155.1 (pascalaldo/bigg_models_data), a genome-scale metabolic model of an organism or community that the file does not name: 43 reactions and 14 genes.
The model file names no subsystems; reactions are grouped by the subsystem or pathway that their identifiers have in BiGG, VMH, KEGG or MetaCyc, so a group may be only a fragment of its pathway.

reaction | equation | compartment | EC | gene rule | PMID
Adenylate kinase (Inorganic triphosphate) | AMP + Inorganic triphosphate <-> ADP + Diphosphate | cytosol | 2.7.4.3 | CLOINNGCF_964252155_08880 | -
Adenylate kinase (Inorganic triphosphate) | AMP + Inorganic triphosphate <-> ADP + Diphosphate | cytosol | - | CLOINNGCF_964252155_08880 | -
NCAIR synthetase and NCAIR mutase | 5-amino-1-(5-phospho-D-ribosyl)imidazole + ATP + Bicarbonate -> 5-amino-1-(5-phospho-D-ribosyl)imidazole-4-carboxylate + ADP + H+ + Phosphate | cytosol | - | CLOINNGCF_964252155_00080 | -
DTTP cytidine 5'-phosphotransferase | Cytidine + DTTP <-> CMP + DTDP + H+ | cytosol | - | CLOINNGCF_964252155_15100 | -
NAD kinase dTTP | DTTP + NAD+ <-> DTDP + NADP+ + H+ | cytosol | - | CLOINNGCF_964252155_00295 | -
CMP deaminase | CMP + H2O + H+ -> Ammonium + UMP | cytosol | 3.5.4.12 | CLOINNGCF_964252155_14710 | -
CTP synthase  NH3 | ATP + Ammonium + UTP -> ADP + CTP + 2 H+ + Phosphate | cytosol | 6.3.4.2 | CLOINNGCF_964252155_13465 | -
Cytidine kinase (ATP) | ATP + Cytidine -> ADP + CMP + H+ | cytosol | - | CLOINNGCF_964252155_15100 | -
Cytidine kinase (GTP) | Cytidine + GTP -> CMP + GDP + H+ | cytosol | - | CLOINNGCF_964252155_15100 | -
Cytidylate kinase (dCMP,dGTP) | Cytidine + DGTP <-> CMP + DGDP + H+ | cytosol | - | CLOINNGCF_964252155_15100 | -
DATP cytidine 5'-phosphotransferase | Cytidine + DATP -> CMP + DADP + H+ | cytosol | - | CLOINNGCF_964252155_15100 | -
DATP uridine 5'-phosphotransferase | DATP + Uridine -> DADP + UMP + H+ | cytosol | - | CLOINNGCF_964252155_15100 | -
DCTP cytidine 5'-phosphotransferase | Cytidine + DCTP -> CMP + DCDP + H+ | cytosol | - | CLOINNGCF_964252155_15100 | -
DGTP uridine 5'-phosphotransferase | DGTP + Uridine -> DGDP + UMP + H+ | cytosol | - | CLOINNGCF_964252155_15100 | -
Dihydoorotic acid dehydrogenase NAD | (S)-Dihydroorotate + NAD+ -> H+ + NADH + Orotate | cytosol | - | CLOINNGCF_964252155_12020 and CLOINNGCF_964252155_12025 | -
Deoxyribokinase | ATP + Deoxyribose -> 2-Deoxy-D-ribose 5-phosphate + ADP + H+ | cytosol | - | CLOINNGCF_964252155_07405 | -
DTTP uridine 5'-phosphotransferase | DTTP + Uridine -> DTDP + UMP + H+ | cytosol | - | CLOINNGCF_964252155_15100 | -
DUTP cytidine 5'-phosphotransferase | Cytidine + DUTP -> CMP + DUDP + H+ | cytosol | - | CLOINNGCF_964252155_15100 | -
Deoxyuridine phosphorylase | Deoxyuridine + Phosphate <-> 2-Deoxy-D-ribose 1-phosphate + Uracil | cytosol | - | CLOINNGCF_964252155_13810 or CLOINNGCF_964252155_16045 | -
Purine-nucleoside phosphorylase (Deoxyadenosine) | Deoxyadenosine + Phosphate <-> 2-Deoxy-D-ribose 1-phosphate + Adenine | cytosol | - | CLOINNGCF_964252155_16045 | -
Purine-nucleoside phosphorylase (Deoxyguanosine) | Deoxyguanosine + Phosphate <-> 2-Deoxy-D-ribose 1-phosphate + Guanine | cytosol | - | CLOINNGCF_964252155_16045 | -
Purine-nucleoside phosphorylase (Deoxyinosine) | Deoxyinosine + Phosphate <-> 2-Deoxy-D-ribose 1-phosphate + Hypoxanthine | cytosol | - | CLOINNGCF_964252155_16045 | -
Purine-nucleoside phosphorylase (Inosine) | Inosine + Phosphate <-> Hypoxanthine + Alpha-D-Ribose 1-phosphate | cytosol | - | CLOINNGCF_964252155_16045 | -
Purine-nucleoside phosphorylase (Adenosine) | Adenosine + Phosphate <-> Adenine + Alpha-D-Ribose 1-phosphate | cytosol | - | CLOINNGCF_964252155_16045 | -
Purine-nucleoside phosphorylase (Xanthosine) | Phosphate + Xanthosine <-> Alpha-D-Ribose 1-phosphate + Xanthine | cytosol | - | CLOINNGCF_964252155_16045 | -
Pyrimidine-nucleoside phosphorylase (cytosine) | Cytidine + Phosphate <-> Cytosine + Alpha-D-Ribose 1-phosphate | cytosol | - | CLOINNGCF_964252155_13810 | -
DUTP uridine 5'-phosphotransferase | DUTP + Uridine -> DUDP + UMP + H+ | cytosol | - | CLOINNGCF_964252155_15100 | -
5-Methylcytosine aminohydrolase | 5-Methylcytosine + H2O + H+ -> Ammonium + Thymine | cytosol | 3.5.4.1 | CLOINNGCF_964252155_00325 | -
Nucleoside triphosphate pyrophosphorylase (ditp) | DITP(4-) + H2O -> DIMP C10H12N4O7P + Diphosphate + H+ | cytosol | - | CLOINNGCF_964252155_12185 | -
Nucleoside triphosphate pyrophosphorylase (xtp) | H2O + XTP -> Diphosphate + Xanthosine 5'-phosphate + H+ | cytosol | - | CLOINNGCF_964252155_12185 | -
Nucleoside triphosphate pyrophosphorylase (dgtp) | DGTP + H2O -> DGMP + Diphosphate + H+ | cytosol | - | CLOINNGCF_964252155_12185 | -
Nucleoside triphosphate pyrophosphorylase (gtp) | GTP + H2O -> GMP + Diphosphate + H+ | cytosol | - | CLOINNGCF_964252155_12185 | -
Nucleoside triphosphate pyrophosphorylase (utp) | H2O + UTP -> Diphosphate + UMP + H+ | cytosol | - | CLOINNGCF_964252155_12185 | -
Nucleoside triphosphate pyrophosphorylase (itp) | H2O + ITP -> IMP + Diphosphate + H+ | cytosol | - | CLOINNGCF_964252155_12185 | -
Purine-nucleoside phosphorylase (Guanosine) | Guanosine + Phosphate -> Guanine + Alpha-D-Ribose 1-phosphate | cytosol | - | CLOINNGCF_964252155_16045 | -
Pyrimidine-nucleoside phosphorylase (uracil) | Phosphate + Uridine -> Alpha-D-Ribose 1-phosphate + Uracil | cytosol | - | CLOINNGCF_964252155_13810 | -
UTP cytidine 5'-phosphotransferase | Cytidine + UTP -> CMP + UDP + H+ | cytosol | - | CLOINNGCF_964252155_15100 | -
DCTP uridine 5'-phosphotransferase | DCTP + Uridine -> DCDP + UMP + H+ | cytosol | - | CLOINNGCF_964252155_15100 | -
UTP uridine 5'-phosphotransferase | Uridine + UTP -> UDP + UMP + H+ | cytosol | - | CLOINNGCF_964252155_15100 | -
Uridine kinase (ATP:Uridine) | ATP + Uridine -> ADP + UMP + H+ | cytosol | - | CLOINNGCF_964252155_15100 | -
Uridine kinase (GTP:Uridine) | GTP + Uridine -> GDP + UMP + H+ | cytosol | - | CLOINNGCF_964252155_15100 | -
Uridine kinase (ITP:Uridine) | ITP + Uridine -> IDP + UMP + H+ | cytosol | - | CLOINNGCF_964252155_15100 | -
ITP cytidine 5'-phosphotransferase | Cytidine + ITP -> CMP + IDP + H+ | cytosol | - | CLOINNGCF_964252155_13375 | -

Subsystem: Nucleotide Metabolism